Butirosin and neomycin biosynthesis in Listeria monocytogenes serotype 1/2a str. 99-6370
Subsystem of 1196179.3 (emmamglass/PATHGENN), a genome-scale metabolic model of Listeria monocytogenes serotype 1/2a str. 99-6370. It holds 3 reactions and 5 genes.
The model file names no subsystems; reactions are grouped by the subsystem or pathway that their identifiers have in BiGG, VMH, KEGG or MetaCyc, so a group may be only a fragment of its pathway.
Identifiers like lmn:LM5578_2314 are KEGG genes, often of other species, which seem to stand in for this genome's matching genes.

1. R08911, EC 5.1.3.-
   Butirosin B <-> Butirosin A  (cytosol)
   Genes: ag:BAE07069

2. FMNH2:NAD+ oxidoreductase, EC 1.5.1.-, 1.5.1.29, 1.5.1.39
   NAD + FMNH2 <-> NADH + FMN + H+  (cytosol)
   Genes: lmn:LM5578_2314

3. FMN reductase, EC 1.5.1.-, 1.5.1.29, 1.5.1.38
   NADPH + FMN + H+ <-> NADP + FMNH2  (cytosol)
   Genes: lmn:LM5578_2314 or lmn:LM5578_1017 or lmr:LMR479A_0316 or lmo:lmo2351